One subsystem of Results_151015_negative_control_0.25_iMM904_NADcorrected_1127_FTHFLm_g_m_n_c (tlawrence3/Tasmanian-Devil), a genome-scale metabolic model of Saccharomyces cerevisiae S288C: 20 reactions and 16 genes.
The model file names no subsystems; reactions are grouped by the subsystem or pathway that their identifiers have in BiGG, VMH, KEGG or MetaCyc, so a group may be only a fragment of its pathway.

1. Acteylornithine transaminase  irreversible  mitochondrial, EC 2.6.1.11
   N Acetyl L glutamate 5 semialdehyde + L_Glutamate → N2 Acetyl L ornithine + 2_Oxoglutarate  (mitochondrion)
   Genes: ARG8 [YOL140W]

2. Ornithine transacetylase  irreversible  mitochondrial, EC 2.3.1.35
   N2 Acetyl L ornithine + L_Glutamate → N Acetyl L glutamate + Ornithine  (mitochondrion)
   Genes: ARG7 [YMR062C]

3. Acetylglutamate kinase  mitochondrial, EC 2.7.2.8
   N Acetyl L glutamate → N Acetyl L glutamyl 5 phosphate  (mitochondrion)
   Genes: ARG56 [YER069W]

4. Adenosylmethionine decarboxylase, EC 4.1.1.50
   S Adenosyl L methionine → S_Adenosylmethioninamine + CO2  (cytosol)
   Genes: SPE2 [YOL052C]

5. Spermidine synthase, EC 2.5.1.16
   S_Adenosylmethioninamine + Putrescine → 5_Methylthioadenosine + Spermidine  (cytosol)
   Genes: SPE3 [YPR069C]

6. 5  methylthioadenosine phosphorylase, EC 2.4.2.28
   5_Methylthioadenosine → 5 Methylthio 5 deoxy D ribose 1 phosphate + Adenine  (cytosol)
   Genes: MEU1 [YLR017W]

7. 5-methylthioribose-1-phosphate isomerase, EC 5.3.1.23
   5 Methylthio 5 deoxy D ribose 1 phosphate ⇌ 5 Methylthio 5 deoxy D ribulose 1 phosphate  (cytosol)

8. 5-Methylthio-5-deoxy-D-ribulose 1-phosphate dehydratase, EC 4.2.1.109
   5 Methylthio 5 deoxy D ribulose 1 phosphate → 2 3 diketo 5 methylthio 1 phosphopentane  (cytosol)

9. 2 3 diketo 5 methylthio 1 phosphopentane degradation reaction
   2 3 diketo 5 methylthio 1 phosphopentane → 2 keto 4 methylthiobutyrate + Formate  (cytosol)
   Genes: ADI1 [YMR009W] and UTR4 [YEL038W]

10. 2-keto-4-methylthiobutyrate transamination, EC 2.6.1.5, 2.6.1.57
   2 keto 4 methylthiobutyrate + L_Glutamate → 2_Oxoglutarate + L_Methionine  (cytosol)

11. Spermidine acetyltransferase, EC 2.3.1.57
   Acetyl_CoA + Spermidine → N1_Acetylspermidine + Coenzyme_A  (cytosol)

12. N acetylputrescine oxygen oxireductase  deaminating, EC 1.4.3.4
   N_Acetylputrescine → N4_Acetylaminobutanal  (cytosol)

13. N4 AcetylaminobutanalNAD oxidoreductase, EC 1.2.1.3
   N4_Acetylaminobutanal → 4_Acetamidobutanoate  (cytosol)

14. Argininosuccinate lyase, EC 4.3.2.1
   N omega L Arginino succinate ⇌ L_Arginine + Fumarate  (cytosol)
   Genes: ARG4 [YHR018C]

15. Carbamoyl-phosphate synthase (glutamine-hydrolysing), EC 6.3.5.5
   L_Glutamine + Bicarbonate → Carbamoyl_phosphate + L_Glutamate  (cytosol)
   Genes: (CPA2 [YJR109C] and CPA1 [YOR303W]) or URA2 [YJL130C]

16. Glutamate 5-kinase, EC 2.7.2.11
   L_Glutamate → L Glutamate 5 phosphate  (cytosol)
   Genes: PRO1 [YDR300C]

17. Glutamate-5-semialdehyde dehydrogenase, EC 1.2.1.41
   L Glutamate 5 phosphate → L Glutamate 5 semialdehyde  (cytosol)
   Genes: PRO2 [YOR323C]

18. Glutamate 5 semialdehyde dehydrogenase, EC 1.2.1.41
   L Glutamate 5 phosphate → L Glutamate 5 semialdehyde  (cytosol)
   Genes: PRO2 [YOR323C]

19. Pyrroline-5-carboxylate reductase, EC 1.5.1.2
   1 Pyrroline 5 carboxylate → L_Proline  (cytosol)
   Genes: PRO3 [YER023W]

20. Proline oxidase  NAD   mitochondrial, EC 1.5.1.2, 1.5.99.8
   L_Proline → 1 Pyrroline 5 carboxylate  (mitochondrion)
   Genes: PUT1 [YLR142W]

Subsystem: Arginine and proline metabolism